AGORA2 Salmonella enterica subsp enterica serovar Typhimurium str STm12: Starch and sucrose metabolism
Organism: Salmonella enterica subsp enterica serovar Typhimurium str STm12
24 reactions and 26 genes.

1. Amylomaltase (maltotriose), EC 2.4.1.25
   Maltose + maltotriose => D-glucose + Maltotetraose  (cytosol)
   Genes: B580_RS44135

2. beta-glucosidase (methyl-alpha-D-glucoside), EC 3.2.1.21
   Water + alpha-Methyl-D-glucoside <=> D-glucose + methanol  (cytosol)
   Genes: B580_RS45380 or WP_000871560.1

3. beta-glucosidase, EC 3.2.1.21
   Water + beta-Methylglucoside <=> D-glucose + methanol  (cytosol)
   Genes: B580_RS45380 or WP_000871560.1

4. Sucrose:sucrose 1F-beta-D-fructosyltransferase
   2 Sucrose <=> 1F-beta-D-Fructosylsucrose + D-glucose  (cytosol)
   Genes: B580_RS46890 or WP_000191399.1

5. Amylomaltase (maltotetraose), EC 2.4.1.25
   Maltose + Maltotetraose => D-glucose + maltopentaose  (cytosol)
   Genes: B580_RS44135

6. Amylomaltase (maltopentaose), EC 2.4.1.25
   Maltose + maltopentaose => D-glucose + Maltohexaose  (cytosol)
   Genes: B580_RS44135

7. Amylomaltase (maltohexaose), EC 2.4.1.25
   Maltose + Maltohexaose => D-glucose + maltoheptaose  (cytosol)
   Genes: B580_RS44135

8. Maltodextrin phosphorylase (maltoheptaose), EC 2.4.1.1
   maltoheptaose + hydrogenphosphate <=> D-Glucose 1-phosphate + Maltohexaose  (cytosol)
   Genes: WP_000082246.1 or B580_RS44140

9. 3 phospho D glyceroyl phosphate alpha D glucose 1 phosphate 6 phosphotransferase
   3-Phospho-D-glyceroyl phosphate + D-Glucose 1-phosphate <=> 3-Phospho-D-glycerate + Alpha-D-Glucose 1,6-bisphosphate  (cytosol)
   Genes: B580_RS47420

10. Glucose-1-phosphate cytidylyltransferase (EC 2.7.7.33)
   CTP + D-Glucose 1-phosphate + proton <=> CDPglucose + Diphosphate  (cytosol)
   Genes: B580_RS31415 or WP_000648784.1

11. Maltodextrin phosphorylase (maltopentaose), EC 2.4.1.1
   maltopentaose + hydrogenphosphate <=> D-Glucose 1-phosphate + Maltotetraose  (cytosol)
   Genes: B580_RS44140 or WP_000082246.1

12. Maltodextrin phosphorylase (maltohexaose), EC 2.4.1.1
   Maltohexaose + hydrogenphosphate <=> D-Glucose 1-phosphate + maltopentaose  (cytosol)
   Genes: B580_RS44140 or WP_000082246.1

13. 1,4-beta-D-Glucan glucohydrolase, EC 3.2.1.21
   cellobiose + Water => 2 D-glucose  (cytosol)
   Genes: B580_RS45380 or WP_000871560.1

14. beta-glucoside kinase, cellobiose kinase
   ATP + cellobiose => 6-Phospho-beta-D-glucosyl-(1,4)-D-glucose + ADP + proton  (cytosol)
   Genes: WP_001257342.1 or B580_RS50475

15. glycogen synthase (ADPGlc), EC 2.4.1.21
   ADP alpha-D-glucoside(2-) => ADP + Glycogen + proton  (cytosol)
   Genes: B580_RS44235

16. glycogen phosphorylase
   Glycogen + hydrogenphosphate => D-Glucose 1-phosphate  (cytosol)
   Genes: (B580_RS44140 or WP_000082246.1) or (WP_000993428.1 or B580_RS44230)

17. Alpha-Glucosidase, EC 3.2.1.20
   Water + Maltose => 2 D-glucose  (cytosol)
   Genes: WP_001087041.1 or B580_RS33695

18. maltose-6-phosphate hydrolase, EC 3.2.1.122
   Water + Maltose 6-phosphate => D-Glucose 6-phosphate + D-glucose  (cytosol)

19. alpha,alpha-trehalose-phosphate synthase (UDP-forming), EC 2.4.1.15
   D-Glucose 6-phosphate + UDPglucose => proton + alpha,alpha-Trehalose 6-phosphate + UDP  (cytosol)
   Genes: B580_RS48370

20. trehalose-6-phosphate hydrolase, EC 3.2.1.93
   Water + alpha,alpha-Trehalose 6-phosphate => D-Glucose 6-phosphate + D-glucose  (cytosol)
   Genes: B580_RS37370

21. trehalose-phosphatase, EC 3.1.3.12
   Water + alpha,alpha-Trehalose 6-phosphate => hydrogenphosphate + Trehalose  (cytosol)
   Genes: B580_RS48365

22. Alpha, Alpha-Trehalase, EC 3.2.1.28
   Water + Trehalose => 2 D-glucose  (cytosol)
   Genes: (WP_000934257.1 or B580_RS39815) or B580_RS44555

23. maltose O-acetyltransferase, EC 2.3.1.79
   Acetyl-CoA + Maltose <=> Acetyl-maltose + Coenzyme A  (cytosol)
   Genes: WP_001278792.1 or B580_RS33345

24. UDPglucose Pyrophosphohydrolase, EC 3.6.1.45, 3.6.1.8, 3.6.1.9
   Water + UDPglucose => D-Glucose 1-phosphate + 2 proton + UMP  (cytosol)
   Genes: B580_RS33235

Genes: B580_RS44135, B580_RS45380, WP_000871560.1, WP_001257342.1, B580_RS50475, B580_RS47420, B580_RS31415, WP_000648784.1, B580_RS44140, WP_000082246.1, WP_000993428.1, B580_RS44230, B580_RS44235, WP_001087041.1, B580_RS33695, WP_001278792.1, B580_RS33345, B580_RS46890, WP_000191399.1, B580_RS37370, B580_RS48365, B580_RS48370, WP_000934257.1, B580_RS39815, B580_RS44555, B580_RS33235